One subsystem of ModelinRefCondition_cys_L_c (bgoli/cbmpy-dev), a genome-scale metabolic model of an organism or community that the file does not name: 19 reactions.
The model file names no subsystems; reactions are grouped by the subsystem or pathway that their identifiers have in BiGG, VMH, KEGG or MetaCyc, so a group may be only a fragment of its pathway.

reaction | equation | compartment | EC | gene rule | PMID
tyrosine transaminase | 2-Oxoglutarate + L-Tyrosine ⇌ 3-(4-Hydroxyphenyl)pyruvate + L-Glutamate | cytosol | 2.6.1.1, 2.6.1.5, 2.6.1.57 | - | -
phenylalanine transaminase | 2-Oxoglutarate + L-Phenylalanine ⇌ L-Glutamate + Phenylpyruvate | cytosol | 2.6.1.1, 2.6.1.5, 2.6.1.57 | - | -
shikimate kinase | ATP + Shikimate → ADP + H+ + Shikimate 5-phosphate | cytosol | 2.7.1.71 | - | -
chorismate synthase | 5-O-(1-Carboxyvinyl)-3-phosphoshikimate → Phosphate + chorismate | cytosol | 4.2.3.5 | - | -
anthranilate synthase | L-Glutamine + chorismate → H+ + L-Glutamate + Pyruvate + Anthranilate | cytosol | 4.1.3.27 | - | -
anthranilate phosphoribosyltransferase | 5-Phospho-alpha-D-ribose 1-diphosphate + Anthranilate → Diphosphate + N-(5-Phospho-D-ribosyl)anthranilate | cytosol | 2.4.2.18 | - | -
phosphoribosylanthranilate isomerase (irreversible) | N-(5-Phospho-D-ribosyl)anthranilate → 1-(2-Carboxyphenylamino)-1-deoxy-D-ribulose 5-phosphate | cytosol | 5.3.1.24 | - | -
indole-3-glycerol-phosphate synthase | H+ + 1-(2-Carboxyphenylamino)-1-deoxy-D-ribulose 5-phosphate → CO2 + H2O + C'-(3-Indolyl)-glycerol 3-phosphate | cytosol | 4.1.1.48 | - | -
Tryptophan synthase (indoleglycerol phosphate) | C'-(3-Indolyl)-glycerol 3-phosphate → Glyceraldehyde 3-phosphate + Indole | cytosol | 4.1.2.8, 4.2.1.20 | - | -
Tryptophan synthase (indole) | Indole + L-Serine ⇌ L-Tryptophan + H2O | cytosol | 4.2.1.122, 4.2.1.20 | - | -
tryptophan synthase (indoleglycerol phosphate) | L-Serine + C'-(3-Indolyl)-glycerol 3-phosphate → H2O + Glyceraldehyde 3-phosphate + L-Tryptophan | cytosol | 4.2.1.20 | - | -
chorismate mutase | chorismate → Prephenate | cytosol | 5.4.99.5 | - | -
prephenate dehydratase | H+ + Prephenate → CO2 + H2O + Phenylpyruvate | cytosol | 4.2.1.51, 4.2.1.91 | - | -
prephenate dehydrogenase | NAD+ + Prephenate → NADH + 3-(4-Hydroxyphenyl)pyruvate + CO2 | cytosol | 1.3.1.12 | - | -
amidase | H2O + Indole-3-acetamide → Ammonium + Indole-3-acetate | cytosol | 3.5.1.4 | - | -
amidase | H2O + 2-Phenylacetamide → Ammonium + Phenylacetic acid | cytosol | 3.5.1.11, 3.5.1.4 | - | -
3-deoxy-D-arabino-heptulosonate 7-phosphate synthetase | H2O + D-Erythrose 4-phosphate + Phosphoenolpyruvate → Phosphate + 2-Dehydro-3-deoxy-D-arabino-heptonate 7-phosphate | cytosol | 2.5.1.54 | - | -
3-dehydroquinate synthase | 2-Dehydro-3-deoxy-D-arabino-heptonate 7-phosphate → Phosphate + 3-Dehydroquinate | cytosol | 4.2.3.4 | - | -
3-dehydroquinate dehydratase, irreversible | 3-Dehydroquinate → H2O + 3-Dehydroshikimate | cytosol | 4.2.1.10 | - | -

Subsystem: Tyrosine, Tryptophan, and Phenylalanine Metabolism